Cardiolipin Biosynthesis CL(15:0/15:0/15:1(11Z)/25:1(9Z)) (PW011390)

Organism: Saccharomyces cerevisiae S288C
Source: YMDB

Proteins:
Probable 1-acyl-sn-glycerol-3-phosphate acyltransferase (SLC1, YDL052C, P33333); Glycerol-3-phosphate O-acyltransferase 1 (GPT1, YBL011W, P32784); Glycerol-3-phosphate O-acyltransferase 2 (GPT2, YKR067W, P36148); Lysophospholipid acyltransferase (ALE1, YOR175C, Q08548); CDP-diacylglycerol--glycerol-3-phosphate 3-phosphatidyltransferase (PGS1, YCL004W, P25578); Phosphatidate cytidylyltransferase (CDS1, YBR029C, P38221); Cardiolipin synthase (CRD1, YDL142C, Q07560); Lipase 5 (TGL5, YOR081C, Q12043); Lipase 4 (TGL4, YKR089C, P36165); Phosphatidylglycerophosphatase GEP4, mitochondrial (GEP4, YHR100C, P38812); Taz1p (N1NWI7); Cld1p (N1P9W4); Mitochondrial distribution and morphology protein 35 (MDM35, YKL053C-A, O60200); Mitochondrial distribution and morphology protein 10 (MDM10, YAL010C, P18409); Maintenance of mitochondrial morphology protein 1 (MMM1, YLL006W, P41800); Mitochondrial distribution and morphology protein 34 (MDM34, YGL219C, P53083); Phosphatidate cytidylyltransferase, mitochondrial (TAM41, YGR046W, P53230); Protein UPS1, mitochondrial (UPS1, YLR193C, Q05776); Lysophosphatidic acid:oleoyl-CoA acyltransferase 1 (LOA1, YPR139C, Q06508); Mitochondrial distribution and morphology protein 12 (MDM12, YOL009C, Q92328)

Metabolites:
Coenzyme A; Glycerol 3-phosphate; Pyrophosphate; LPA(16:0/0:0); Cytidine triphosphate; Palmityl-CoA; Dihydroxyacetone phosphate; Cytidine monophosphate; NADPH; NADP; hexadec-2-enoyl-CoA; palmitoyl-CoA; hydron; water; phosphate; PA(16:0/16:1(9Z)); CL(15:0/15:0/15:1(11Z)/25:1(9Z)); 1-MLCL(0:0/16:0/16:0/16:0); 2-MLCL(16:0/16:0/16:0/0:0); CDP-DG(15:0/15:0); CDP-DG(15:1(11Z)/25:1(9Z)); PA(15:0/15:0); PGP(15:0/15:0); PG(15:0/15:0); Glycerone phosphate

Reactions of these enzymes among the pathway's metabolites:
1. PA(15:0/15:0) + Hydrogen Ion + Cytidine triphosphate => Pyrophosphate + CDP-DG(15:0/15:0); enzyme: Phosphatidate cytidylyltransferase (CDS1), Phosphatidate cytidylyltransferase, mitochondrial (TAM41)
2. CDP-DG(15:0/15:0) + Glycerol 3-phosphate => PGP(15:0/15:0) + Hydrogen Ion + Cytidine monophosphate; enzyme: CDP-diacylglycerol--glycerol-3-phosphate 3-phosphatidyltransferase (PGS1)
3. PGP(15:0/15:0) + Water => Phosphate + PG(15:0/15:0); enzyme: Phosphatidylglycerophosphatase GEP4, mitochondrial (GEP4)
4. PG(15:0/15:0) + CDP-DG(15:1(11Z)/25:1(9Z)) => Cytidine monophosphate + Hydrogen Ion + CL(15:0/15:0/15:1(11Z)/25:1(9Z)); enzyme: Cardiolipin synthase (CRD1)
5. CL(15:0/15:0/15:1(11Z)/25:1(9Z)) => 1-MLCL(0:0/16:0/16:0/16:0); enzyme: Cld1p (N1P9W4)
6. 2-MLCL(16:0/16:0/16:0/0:0) => CL(15:0/15:0/15:1(11Z)/25:1(9Z)); enzyme: Taz1p (N1NWI7)